Cardiolipin Biosynthesis CL(13:0/13:0/i-18:0/20:0) (SMP0303440)

Organism: Mus musculus
Category: Metabolite Pathway / Metabolic

Description:
Cardiolipin (CL) is an important component of the inner mitochondrial membrane where it constitutes about 20% of the total lipid composition. It is essential for the optimal function of numerous enzymes that are involved in mitochondrial energy metabolism (Wikipedia). Cardiolipin biosynthesis occurs mainly in the mitochondria, but there also exists an alternative synthesis route for CDP-diacylglycerol that takes place in the endoplasmic reticulum. This second route may supplement this pathway. All membrane-localized enzymes are coloured dark green in the image. First, dihydroxyacetone phosphate (or glycerone phosphate) from glycolysis is used by the cytosolic enzyme glycerol-3-phosphate dehydrogenase [NAD(+)] to synthesize sn-glycerol 3-phosphate. Second, the mitochondrial outer membrane enzyme glycerol-3-phosphate acyltransferase esterifies an acyl-group to the sn-1 position of sn-glycerol 3-phosphate to form 1-acyl-sn-glycerol 3-phosphate (lysophosphatidic acid or LPA). Third, the enzyme 1-acyl-sn-glycerol-3-phosphate acyltransferase converts LPA into phosphatidic acid (PA or 1,2-diacyl-sn-glycerol 3-phosphate) by esterifying an acyl-group to the sn-2 position of the glycerol backbone. PA is then transferred to the inner mitochondrial membrane to continue cardiolipin synthesis. Fourth, magnesium-dependent phosphatidate cytidylyltransferase catalyzes the conversion of PA into CDP-diacylglycerol. Fifth, CDP-diacylglycerol--glycerol-3-phosphate 3-phosphatidyltransferase synthesizes phosphatidylglycerophosphate (PGP). Sixth, phosphatidylglycerophosphatase and protein-tyrosine phosphatase dephosphorylates PGP to form phosphatidylglycerol (PG). Last, cardiolipin synthase catalyzes the synthesis of cardiolipin by transferring a phosphatidyl group from a second CDP-diacylglycerol to PG. It requires a divalent metal cation cofactor.

References:
PMID 3027100, PMID 3755721, PMID 3015943, PMID 1721057, PMID 16682971, PMID 16141072